Organism: Homo sapiens
Category: Metabolic

## Summary
A triglyceride (TG, triacylglycerol, TAG, or triacylglyceride) is an ester derived from glycerol and three fatty acids. Triglycerides are the main constituents of body fat in humans and other animals, as well as vegetable fat. They are also present in the blood to enable the bidirectional transference of adipose fat and blood glucose from the liver, and are a major component of human skin oils. (Wikipedia) De novo biosynthesis of triglycerides is also known as the phosphatidic acid pathway, and it is mainly associated with the liver and adipose tissue. All membrane-localized enzymes are coloured dark green in the image. First, dihydroxyacetone phosphate (or glycerone phosphate) from glycolysis is used by the cytosolic enzyme glycerol-3-phosphate dehydrogenase [NAD(+)] to synthesize sn-glycerol 3-phosphate. Second, the mitochondrial outer membrane enzyme glycerol-3-phosphate acyltransferase esterifies an acyl-group to the sn-1 position of sn-glycerol 3-phosphate to form 1-acyl-sn-glycerol 3-phosphate (lysophosphatidic acid or LPA). The next three steps are localized to the endoplasmic reticulum membrane. The enzyme 1-acyl-sn-glycerol-3-phosphate acyltransferase converts LPA into phosphatidic acid (1,2-diacyl-sn-glycerol 3-phosphate) by esterifying an acyl-group to the sn-2 position of the glycerol backbone. Next, magnesium-dependent phosphatidate phosphatase catalyzes the conversion of phosphatidic acid into diacylglycerol. Last, the enzyme diacylglycerol O-acyltransferase synthesizes triacylglycerol from diacylglycerol and a fatty acyl-CoA.

## Steps
1. NADH + Dihydroxyacetone phosphate + Hydrogen Ion => NAD + Glycerol 3-phosphate; catalysed by Glycerol-3-phosphate dehydrogenase [NAD(+)], cytoplasmic (GPD1)
2. Docosanoyl-CoA + Glycerol 3-phosphate => Coenzyme A + LPA(22:0/0:0); catalysed by Glycerol-3-phosphate acyltransferase 1, mitochondrial (GPAM)
3. Anteisotridecanoyl-CoA + LPA(22:0/0:0) => Coenzyme A + PA(22:0/a-13:0); catalysed by 1-acyl-sn-glycerol-3-phosphate acyltransferase alpha (AGPAT1)
4. PA(22:0/a-13:0) + Water => Phosphate + DG(22:0/a-13:0/0:0); catalysed by Phosphatidate phosphatase LPIN1 (LPIN1)
5. Lauroyl-CoA + DG(22:0/a-13:0/0:0) => Coenzyme A + TG(22:0/a-13:0/12:0); catalysed by Diacylglycerol O-acyltransferase 1 (DGAT1)

## Linked pathways
Glycolysis via Dihydroxyacetone phosphate

## Proteins
Glycerol-3-phosphate acyltransferase 1, mitochondrial (GPAM, Q9HCL2); Glycerol-3-phosphate dehydrogenase [NAD(+)], cytoplasmic (GPD1, P21695); 1-acyl-sn-glycerol-3-phosphate acyltransferase alpha (AGPAT1, Q99943); Diacylglycerol O-acyltransferase 1 (DGAT1, O75907); Phosphatidate phosphatase LPIN1 (LPIN1, Q14693)

## Metabolites
Anteisotridecanoyl-CoA; Coenzyme A; DG(22:0/a-13:0/0:0); Dihydroxyacetone phosphate; Docosanoyl-CoA; Glycerol 3-phosphate; Hydrogen Ion; LPA(22:0/0:0); Lauroyl-CoA; NAD; NADH; PA(22:0/a-13:0); Phosphate; TG(22:0/a-13:0/12:0); Water

## References
PMID 18238778, PMID 21873652, PMID 16214399, PMID 8944226, PMID 24549054, PMID 7772607, PMID 14702039, PMID 17974005

Pathway: De Novo Triacylglycerol Biosynthesis TG(22:0/a-13:0/12:0) (SMP0036335, PW037237)